Cardiolipin Biosynthesis CL(11:0/i-14:0/i-15:0/i-24:0) (SMP0187794)

Organism: Homo sapiens
Category: Metabolite Pathway / Metabolic

Description:
Cardiolipin (CL) is an important component of the inner mitochondrial membrane where it constitutes about 20% of the total lipid composition. It is essential for the optimal function of numerous enzymes that are involved in mitochondrial energy metabolism (Wikipedia). Cardiolipin biosynthesis occurs mainly in the mitochondria, but there also exists an alternative synthesis route for CDP-diacylglycerol that takes place in the endoplasmic reticulum. This second route may supplement this pathway. All membrane-localized enzymes are coloured dark green in the image. First, dihydroxyacetone phosphate (or glycerone phosphate) from glycolysis is used by the cytosolic enzyme glycerol-3-phosphate dehydrogenase [NAD(+)] to synthesize sn-glycerol 3-phosphate. Second, the mitochondrial outer membrane enzyme glycerol-3-phosphate acyltransferase esterifies an acyl-group to the sn-1 position of sn-glycerol 3-phosphate to form 1-acyl-sn-glycerol 3-phosphate (lysophosphatidic acid or LPA). Third, the enzyme 1-acyl-sn-glycerol-3-phosphate acyltransferase converts LPA into phosphatidic acid (PA or 1,2-diacyl-sn-glycerol 3-phosphate) by esterifying an acyl-group to the sn-2 position of the glycerol backbone. PA is then transferred to the inner mitochondrial membrane to continue cardiolipin synthesis. Fourth, magnesium-dependent phosphatidate cytidylyltransferase catalyzes the conversion of PA into CDP-diacylglycerol. Fifth, CDP-diacylglycerol--glycerol-3-phosphate 3-phosphatidyltransferase synthesizes phosphatidylglycerophosphate (PGP). Sixth, phosphatidylglycerophosphatase and protein-tyrosine phosphatase dephosphorylates PGP to form phosphatidylglycerol (PG). Last, cardiolipin synthase catalyzes the synthesis of cardiolipin by transferring a phosphatidyl group from a second CDP-diacylglycerol to PG. It requires a divalent metal cation cofactor.

Reactions among these elements:
1. Dihydroxyacetone phosphate + NADH => Glycerol 3-phosphate + NAD; catalyst: Glycerol-3-phosphate dehydrogenase [NAD(+)], cytoplasmic (GPD1)

Proteins:
Glycerol-3-phosphate dehydrogenase [NAD(+)], cytoplasmic (GPD1, P21695); 1-Acyl-sn-glycerol-3-phosphate acyltransferase epsilon (AGPAT5, Q9NUQ2); Phosphatidate cytidylyltransferase 2 (CDS2, O95674); CDP-diacylglycerol--glycerol-3-phosphate 3-phosphatidyltransferase, mitochondrial (PGS1, Q32NB8); Phosphatidylglycerophosphatase and protein-tyrosine phosphatase 1 (PTPMT1, Q8WUK0); Cardiolipin synthase (CRLS1, Q9UJA2)

Metabolites:
CDP-DG(i-15:0/i-24:0); Cytidine monophosphate; Cytidine triphosphate; Dihydroxyacetone phosphate; Glycerol 3-phosphate; Isotetradecanoyl-CoA; NAD; NADH; PG(16:0/16:0); Undecanoyl-CoA

References:
PMID 16678169, PMID 21173190, PMID 22409430, PMID 16460752, PMID 24549054, PMID 7772607, PMID 14702039, PMID 17974005